Peptidoglycan biosynthesis in an organism or community that the file does not name
Subsystem of bc1012 (lanl/metconsin), a genome-scale metabolic model of an organism or community that the file does not name. It holds 3 reactions.
The model file names no subsystems; reactions are grouped by the subsystem or pathway that their identifiers have in BiGG, VMH, KEGG or MetaCyc, so a group may be only a fragment of its pathway.

- Bactoprenyl diphosphate + H2O → Phosphate + Undecaprenylphosphate + 2 H+ in the cytosol. Undecaprenyl-diphosphate phosphohydrolase (EC 3.6.1.27), no gene assigned. Rhea 28097, 28095; KEGG R05627; MetaNetX MNXR109723, MNXR134586.
- Undecaprenylphosphate + UDP-N-acetylmuramoyl-L-alanyl-D-glutamyl-6-carboxy-L-lysyl-D-alanyl- D-alanine → UMP + Undecaprenyl-diphospho-N-acetylmuramoyl-L-alanyl-D-glutamyl-meso-2-6-diaminopimeloyl-D-alanyl-D-alanine in the cytosol. UDP-N-acetylmuramoyl-L-alanyl-gamma-D-glutamyl-meso-2,6-diaminopimeloyl-D-alanyl-D-alanine:undecaprenyl-phosphate phospho-N-acetylmuramoyl-pentapeptide-transferase (EC 2.7.8.13), no gene assigned. Rhea 28387, 28389; KEGG R05630; MetaNetX MNXR142080, MNXR139385.
- UDP-N-acetylglucosamine + Undecaprenyl-diphospho-N-acetylmuramoyl-L-alanyl-D-glutamyl-meso-2-6-diaminopimeloyl-D-alanyl-D-alanine → UDP + Undecaprenyl-diphospho-N-acetylmuramoyl--N-acetylglucosamine-L-ala-D-glu-meso-2-6-diaminopimeloyl-D-ala-D-ala in the cytosol. UDP-N-acetyl-D-glucosamine:undecaprenyl-diphospho-N-acetylmuramoyl-L-alanyl-gamma-D-glutamyl-meso-2,6-diaminopimeloyl-D-alanyl-D-alanine 4-beta-N-acetylglucosaminlytransferase (EC 2.4.1.227), no gene assigned. Rhea 31230; KEGG R05032; MetaNetX MNXR139325, MNXR105037.